Metabolic pathways - Mycolicibacterium anyangense (part 7 of 9)
KEGG pathway many01100
Organism: Mycolicibacterium anyangense (Prokaryotes > Bacteria > Actinomycetota > Mycolicibacterium)
Derived from the reference map by orthology, which does not show that the pathway is active here.

## Further reactions
* (S)-3-Hydroxyisobutyrate <=> (S)-Methylmalonate semialdehyde. (S)-3-Hydroxyisobutyrate + NAD+ <=> (S)-Methylmalonate semialdehyde + NADH + H+ (R05066, EC 1.1.1.31). Catalysed by 3-hydroxyisobutyrate dehydrogenase: mmsB (MANY_50240).
* (S)-Methylmalonate semialdehyde <=> Propanoyl-CoA. (S)-Methylmalonate semialdehyde + CoA + NAD+ <=> Propanoyl-CoA + CO2 + NADH + H+ (R00935, EC 1.2.1.27). Catalysed by malonate-semialdehyde dehydrogenase (acetylating) / methylmalonate-semialdehyde dehydrogenase: mmsA_1, mmsA_2.
* (S)-Methylmalonate semialdehyde <=> Methylmalonate. (S)-Methylmalonate semialdehyde + NAD+ + H2O <=> Methylmalonate + NADH + H+ (R03869, EC 1.2.1.3). Catalysed by aldehyde dehydrogenase (NAD+): MANY_01660, MANY_02130, MANY_04840, MANY_08400, MANY_14940, MANY_15860, MANY_24610, MANY_24850, MANY_32000, MANY_41320, MANY_42480, MANY_43730.
* (S)-Methylmalonate semialdehyde <=> L-3-Aminoisobutanoate. L-3-Aminoisobutanoate + 2-Oxoglutarate <=> (S)-Methylmalonate semialdehyde + L-Glutamate (R04188, EC 2.6.1.22). Catalysed by 4-aminobutyrate aminotransferase / (S)-3-amino-2-methylpropionate transaminase / 5-aminovalerate transaminase: gabT_1, gabT_2.
* 2-Methylpropanoyl-CoA <=> [Dihydrolipoyllysine-residue (2-methylpropanoyl)transferase] S-(2-methylpropanoyl)dihydrolipoyllysine. 2-Methylpropanoyl-CoA + Enzyme N6-(dihydrolipoyl)lysine <=> CoA + [Dihydrolipoyllysine-residue (2-methylpropanoyl)transferase] S-(2-methylpropanoyl)dihydrolipoyllysine (R02662, EC 2.3.1.168). Catalysed by 2-oxoisovalerate dehydrogenase E2 component (dihydrolipoyl transacylase): MANY_21430.
* 2-Phenylacetamide <=> Phenylacetic acid. 2-Phenylacetamide + H2O <=> Phenylacetic acid + Ammonia (R02540, EC 3.5.1.4). Catalysed by amidase: amiC (MANY_05090), MANY_06390, MANY_14050, amiA2 (MANY_19830), amiB2 (MANY_24070), MANY_40070.
* L-Phenylalanine <=> 2-Phenylacetamide. L-Phenylalanine + Oxygen <=> 2-Phenylacetamide + CO2 (R00698, EC 1.11.1.21). Catalysed by catalase-peroxidase: katG1 (MANY_13740).
* L-Phenylalanine <=> Phenethylamine. L-Phenylalanine <=> Phenethylamine + CO2 (R00699, EC 4.1.1.28). Catalysed by aromatic-L-amino-acid/L-tryptophan decarboxylase: MANY_33210.
* Mandelonitrile <=> Prunasin. Prunasin + H2O <=> Mandelonitrile + D-Glucose (R02558, EC 3.2.1.21). Catalysed by beta-glucosidase: MANY_50630.
* Prunasin <=> Amygdalin. Prunasin + D-Glucose <=> Amygdalin + H2O (R02985, EC 3.2.1.21). Catalysed by beta-glucosidase: MANY_50630.
* Quercetin <=> Isoquercitrin. Isoquercitrin + H2O <=> Quercetin + beta-D-Glucose (R13065, EC 3.2.1.21). Catalysed by beta-glucosidase: MANY_50630.
* 4-Coumaryl alcohol <=> p-Hydroxyphenyl lignin (R04007, EC 1.11.1.21). Catalysed by catalase-peroxidase: katG1.
* Coniferyl alcohol <=> Guaiacyl lignin (R02596, EC 1.11.1.21). Catalysed by catalase-peroxidase: katG1.
* Sinapyl alcohol <=> Syringyl lignin (R03919, EC 1.11.1.21). Catalysed by catalase-peroxidase: katG1.
* Itaconate <=> Itaconyl-CoA. ATP + Itaconate + CoA <=> ADP + Orthophosphate + Itaconyl-CoA (R02404, EC 6.2.1.5). Catalysed by succinyl-CoA synthetase alpha subunit: sucD; succinyl-CoA synthetase beta subunit: sucC.
* Itaconate <=> Itaconyl-CoA. Succinyl-CoA + Itaconate <=> Succinate + Itaconyl-CoA (R02407, EC 2.8.3.-). Catalysed by itaconate CoA-transferase: MANY_22130, MANY_24250.
* 2-Deoxy-5-keto-D-gluconic acid 6-phosphate <=> 2-Deoxy-5-keto-D-gluconic acid. 2-Deoxy-5-keto-D-gluconic acid + ATP <=> 2-Deoxy-5-keto-D-gluconic acid 6-phosphate + ADP (R05661, EC 2.7.1.92). Catalysed by 5-dehydro-2-deoxygluconokinase: MANY_20710.
* D-Fructose 6-phosphate <=> D-Fructose 1,6-bisphosphate. Diphosphate + D-Fructose 6-phosphate <=> Orthophosphate + D-Fructose 1,6-bisphosphate (R00764, EC 2.7.1.90). Catalysed by ATP-dependent phosphofructokinase / diphosphate-dependent phosphofructokinase: pfkA.
* GTP <=> GMP. GTP + H2O <=> GMP + Diphosphate (R00426, EC 3.6.1.9). Catalysed by nucleoside triphosphate diphosphatase: mazG.
* GTP <=> Guanosine 3'-diphosphate 5'-triphosphate. ATP + GTP <=> AMP + Guanosine 3'-diphosphate 5'-triphosphate (R00429, EC 2.7.6.5). Catalysed by GTP diphosphokinase / guanosine-3',5'-bis(diphosphate) 3'-diphosphatase: relA (MANY_09170).
* Guanosine 3'-diphosphate 5'-triphosphate <=> Guanosine 3',5'-bis(diphosphate). Guanosine 3'-diphosphate 5'-triphosphate + H2O <=> Guanosine 3',5'-bis(diphosphate) + Orthophosphate (R03409, EC 3.6.1.11, 3.6.1.40). Catalysed by exopolyphosphatase / guanosine-5'-triphosphate,3'-diphosphate pyrophosphatase: MANY_28240, MANY_47190.
* Guanosine 3',5'-bis(diphosphate) <=> GDP. Guanosine 3',5'-bis(diphosphate) + H2O <=> GDP + Diphosphate (R00336, EC 3.1.7.2). Catalysed by GTP diphosphokinase / guanosine-3',5'-bis(diphosphate) 3'-diphosphatase: relA.
* GDP <=> GTP. GTP + Pyruvate <=> GDP + Phosphoenolpyruvate (R00430, EC 2.7.1.40). Catalysed by pyruvate kinase: pyk, MANY_17770.
* GTP <=> 3',5'-Cyclic GMP. GTP <=> 3',5'-Cyclic GMP + Diphosphate (R00434, EC 4.6.1.1). Catalysed by adenylate cyclase: cya (MANY_12040), MANY_24050, MANY_34150, MANY_37340.
* Guanosine <=> Guanine. Guanosine + H2O <=> Guanine + D-Ribose (R01677, EC 3.2.2.1). Catalysed by purine nucleosidase: MANY_51150.
* Guanine <=> GMP. GMP + Diphosphate <=> Guanine + 5-Phospho-alpha-D-ribose 1-diphosphate (R01229, EC 2.4.2.8). Catalysed by hypoxanthine phosphoribosyltransferase: hpt (MANY_33660).
* Xanthosine <=> Xanthine. Xanthosine + H2O <=> Xanthine + D-Ribose (R02143, EC 3.2.2.1). Catalysed by purine nucleosidase: MANY_51150.
* Xanthine <=> Xanthosine 5'-phosphate. Xanthosine 5'-phosphate + Diphosphate <=> Xanthine + 5-Phospho-alpha-D-ribose 1-diphosphate (R02142, EC 2.4.2.8). Catalysed by hypoxanthine phosphoribosyltransferase: hpt.
* Xanthosine <=> Xanthine. Xanthosine + Orthophosphate <=> Xanthine + alpha-D-Ribose 1-phosphate (R02297, EC 2.4.2.1). Catalysed by purine-nucleoside phosphorylase: punA.
* dGTP <=> dGMP. dGTP + H2O <=> dGMP + Diphosphate (R01855, EC 3.6.1.-). Catalysed by XTP/dITP diphosphohydrolase: rdgB (MANY_22380); XTP/dITP diphosphohydrolase: rdgB (MANY_22380), mazG.
* dGTP <=> Deoxyguanosine. dGTP + H2O <=> Deoxyguanosine + Triphosphate (R01856, EC 3.1.5.1). Catalysed by dGTPase: dgt (MANY_19680).
* Deoxyguanosine <=> Guanine. Deoxyguanosine + Orthophosphate <=> Guanine + 2-Deoxy-D-ribose 1-phosphate (R01969, EC 2.4.2.1). Catalysed by purine-nucleoside phosphorylase: punA.
* Dihydrofolate <=> Folate. Dihydrofolate + NAD+ <=> Folate + NADH + H+ (R02235, EC 1.5.1.3). Catalysed by dihydrofolate reductase: folA.
* Folate <=> Tetrahydrofolate. Tetrahydrofolate + 2 NAD+ <=> Folate + 2 NADH + 2 H+ (R00937, EC 1.5.1.3). Catalysed by dihydrofolate reductase: folA.
* Tetrahydrofolate <=> 10-Formyltetrahydrofolate. 10-Formyltetrahydrofolate + H2O <=> Formate + Tetrahydrofolate (R00944, EC 3.5.1.10). Catalysed by formyltetrahydrofolate deformylase: purU (MANY_25690).
* Folinic acid <=> 5,10-Methenyltetrahydrofolate. ATP + Folinic acid + H+ <=> ADP + Orthophosphate + 5,10-Methenyltetrahydrofolate (R02301, EC 6.3.3.2). Catalysed by 5-formyltetrahydrofolate cyclo-ligase: MANY_28980.
* Tetrahydrofolate <=> 10-Formyltetrahydrofolate. L-Methionyl-tRNA + 10-Formyltetrahydrofolate <=> Tetrahydrofolate + N-Formylmethionyl-tRNA (R03940, EC 2.1.2.9). Catalysed by methionyl-tRNA formyltransferase: MANY_00190, fmt (MANY_10160).
* Tetrahydrofolate <=> 5,10-Methenyltetrahydrofolate. 5'-Phosphoribosylglycinamide + 5,10-Methenyltetrahydrofolate + H2O <=> 5'-Phosphoribosyl-N-formylglycinamide + Tetrahydrofolate (R04326, EC 2.1.2.2). Catalysed by phosphoribosylglycinamide formyltransferase 1: purN.
* Folate <=> Tetrahydrofolate. Tetrahydrofolate + 2 NADP+ <=> Folate + 2 NADPH + 2 H+ (R00940, EC 1.5.1.3). Catalysed by dihydrofolate reductase: folA.
* Dihydrofolate <=> Folate. Dihydrofolate + NADP+ <=> Folate + NADPH + H+ (R02236, EC 1.5.1.3). Catalysed by dihydrofolate reductase: folA.
* L-Methionine <=> Methanethiol. O-Acetyl-L-homoserine + Methanethiol <=> L-Methionine + Acetate (R00651, EC 2.5.1.49). Catalysed by O-acetylhomoserine (thiol)-lyase: MANY_51420.
* Thiosulfate <=> Sulfite. Thiosulfate + Cyanide ion <=> Sulfite + Thiocyanate (R01931, EC 2.8.1.1). Catalysed by thiosulfate/3-mercaptopyruvate sulfurtransferase: MANY_05650, MANY_12900, MANY_31170, sseA.
* Adenylyl sulfate <=> P1,P4-Bis(5'-adenosyl)tetraphosphate. Adenylyl sulfate + ATP <=> Sulfate + P1,P4-Bis(5'-adenosyl)tetraphosphate (R01618, EC 2.7.7.53). Catalysed by ATP adenylyltransferase: MANY_07920.
* AMP <=> Adenosine. ATP + Adenosine <=> ADP + AMP (R00185, EC 2.7.1.20). Catalysed by adenosine kinase: adoK (MANY_18340).
* Adenosine <=> Adenine. Adenosine + H2O <=> Adenine + D-Ribose (R01245, EC 3.2.2.1). Catalysed by purine nucleosidase: MANY_51150.
* Adenosine <=> Adenine. Adenosine + Orthophosphate <=> Adenine + alpha-D-Ribose 1-phosphate (R01561, EC 2.4.2.1). Catalysed by purine-nucleoside phosphorylase: punA; purine-nucleoside/S-methyl-5'-thioadenosine phosphorylase / adenosine deaminase: MANY_17840.
* AMP <=> Adenine. AMP + Diphosphate <=> Adenine + 5-Phospho-alpha-D-ribose 1-diphosphate (R00190, EC 2.4.2.7). Catalysed by adenine phosphoribosyltransferase: apt (MANY_09150).
* P1,P4-Bis(5'-adenosyl)tetraphosphate <=> ADP. ADP + ATP <=> Orthophosphate + P1,P4-Bis(5'-adenosyl)tetraphosphate (R00126, EC 2.7.7.53). Catalysed by ATP adenylyltransferase: MANY_07920.
* ATP <=> AMP. ATP + H2O <=> AMP + Diphosphate (R00087, EC 3.6.1.9). Catalysed by nucleoside triphosphate diphosphatase: mazG.
* ATP <=> 3',5'-Cyclic AMP. ATP <=> 3',5'-Cyclic AMP + Diphosphate (R00089, EC 4.6.1.1). Catalysed by adenylate cyclase: cya, MANY_24050, MANY_34150, MANY_37340.
* dATP <=> dADP. dATP + Pyruvate <=> dADP + Phosphoenolpyruvate (R01138, EC 2.7.1.40). Catalysed by pyruvate kinase: pyk, MANY_17770.
* dADP <=> dAMP. ATP + dAMP <=> ADP + dADP (R01547, EC 2.7.4.3). Catalysed by adenylate kinase: adk.
* Deoxyadenosine <=> Deoxyinosine. Deoxyadenosine + H2O <=> Deoxyinosine + Ammonia (R02556, EC 3.5.4.4). Catalysed by adenosine deaminase: add.
* Deoxyadenosine <=> Adenine. Deoxyadenosine + Orthophosphate <=> Adenine + 2-Deoxy-D-ribose 1-phosphate (R02557, EC 2.4.2.1). Catalysed by purine-nucleoside phosphorylase: punA.
* Dimethyl sulfone <=> Methanesulfonic acid. Dimethyl sulfone + 2 Reduced FMN + 2 Oxygen <=> Methanesulfonic acid + Formaldehyde + 2 FMN + 2 H2O (R10203, EC 1.14.14.35). Catalysed by dimethylsulfone monooxygenase: MANY_29250.
* Methanesulfonic acid <=> Sulfite. Methanesulfonic acid + NADH + H+ + Oxygen <=> Formaldehyde + NAD+ + Sulfite + H2O (R09513, EC 1.14.13.111). Catalysed by toluene monooxygenase system ferredoxin subunit: MANY_23690.
* Methanesulfonic acid <=> Sulfite. Methanesulfonic acid + Reduced FMN + Oxygen <=> FMN + Sulfite + H2O + Formaldehyde (R10206, EC 1.14.14.34, 1.14.14.5). Catalysed by alkanesulfonate monooxygenase: MANY_12370, MANY_14540, MANY_17060, MANY_20110.
* Methanethiol <=> Dimethyl sulfide. S-Adenosyl-L-methionine + Methanethiol <=> S-Adenosyl-L-homocysteine + Dimethyl sulfide (R11546, EC 2.1.1.334). Catalysed by methanethiol S-methyltransferase: MANY_28770.
* Cob(I)yrinate a,c diamide <=> Adenosyl cobyrinate a,c diamide. Cob(I)yrinate a,c diamide + ATP <=> Adenosyl cobyrinate a,c diamide + Triphosphate (R05220, EC 2.5.1.17). Catalysed by cob(I)alamin adenosyltransferase: MANY_22740; cob(I)alamin adenosyltransferase: cobO.
* 1-(5'-Phosphoribosyl)-5-amino-4-imidazolecarboxamide <=> 5-Amino-4-imidazolecarboxyamide. 1-(5'-Phosphoribosyl)-5-amino-4-imidazolecarboxamide + Diphosphate <=> 5-Amino-4-imidazolecarboxyamide + 5-Phospho-alpha-D-ribose 1-diphosphate (R04378, EC 2.4.2.7). Catalysed by adenine phosphoribosyltransferase: apt.
* Inosine <=> Hypoxanthine. Inosine + H2O <=> Hypoxanthine + D-Ribose (R01770, EC 3.2.2.1). Catalysed by purine nucleosidase: MANY_51150.
* Hypoxanthine <=> Deoxyinosine. Deoxyinosine + Orthophosphate <=> Hypoxanthine + 2-Deoxy-D-ribose 1-phosphate (R02748, EC 2.4.2.1). Catalysed by purine-nucleoside phosphorylase: punA.
* IMP <=> Hypoxanthine. IMP + Diphosphate <=> Hypoxanthine + 5-Phospho-alpha-D-ribose 1-diphosphate (R01132, EC 2.4.2.8). Catalysed by hypoxanthine phosphoribosyltransferase: hpt.
* IMP <=> GMP. IMP + Ammonia + NADP+ <=> GMP + NADPH + H+ (R01134, EC 1.7.1.7). Catalysed by GMP reductase: MANY_15230.
* Dimethylallyl diphosphate <=> tRNA containing 6-isopentenyladenosine. Dimethylallyl diphosphate + tRNA adenine <=> Diphosphate + tRNA containing 6-isopentenyladenosine (R01122, EC 2.5.1.75). Catalysed by tRNA dimethylallyltransferase: miaA (MANY_06980).
* 3-Methyl-2-oxobutanoic acid <=> L-Valine. L-Valine + Pyruvate <=> 3-Methyl-2-oxobutanoic acid + L-Alanine (R01215, EC 2.6.1.66). Catalysed by alanine-synthesizing transaminase: MANY_45010, MANY_54090.
* 3-Methyl-2-oxobutanoic acid <=> [Dihydrolipoyllysine-residue (2-methylpropanoyl)transferase] S-(2-methylpropanoyl)dihydrolipoyllysine. 3-Methyl-2-oxobutanoic acid + Enzyme N6-(lipoyl)lysine <=> [Dihydrolipoyllysine-residue (2-methylpropanoyl)transferase] S-(2-methylpropanoyl)dihydrolipoyllysine + CO2 (R01701, EC 1.2.4.4). Catalysed by 2-oxoisovalerate dehydrogenase E1 component subunit alpha: MANY_21450; 2-oxoisovalerate dehydrogenase E1 component subunit beta: MANY_21440.
* 2-Oxobutanoate <=> 2-(alpha-Hydroxypropyl)thiamine diphosphate. 2-Oxobutanoate + Thiamin diphosphate <=> 2-(alpha-Hydroxypropyl)thiamine diphosphate + CO2 (R10996, EC 1.2.4.4). Catalysed by 2-oxoisovalerate dehydrogenase E1 component subunit alpha: MANY_21450; 2-oxoisovalerate dehydrogenase E1 component subunit beta: MANY_21440.
* 2-(alpha-Hydroxypropyl)thiamine diphosphate <=> Enzyme N6-(S-propyldihydrolipoyl)lysine. 2-(alpha-Hydroxypropyl)thiamine diphosphate + Enzyme N6-(lipoyl)lysine <=> Enzyme N6-(S-propyldihydrolipoyl)lysine + Thiamin diphosphate (R10997, EC 1.2.4.4). Catalysed by 2-oxoisovalerate dehydrogenase E1 component subunit alpha: MANY_21450; 2-oxoisovalerate dehydrogenase E1 component subunit beta: MANY_21440.
* (S)-3-Methyl-2-oxopentanoic acid <=> [Dihydrolipoyllysine-residue (2-methylpropanoyl)transferase] S-(2-methylbutanoyl)dihydrolipoyllysine. (S)-3-Methyl-2-oxopentanoic acid + Enzyme N6-(lipoyl)lysine <=> [Dihydrolipoyllysine-residue (2-methylpropanoyl)transferase] S-(2-methylbutanoyl)dihydrolipoyllysine + CO2 (R04225, EC 1.2.4.4). Catalysed by 2-oxoisovalerate dehydrogenase E1 component subunit alpha: MANY_21450; 2-oxoisovalerate dehydrogenase E1 component subunit beta: MANY_21440.
* (S)-2-Methylbutanoyl-CoA <=> [Dihydrolipoyllysine-residue (2-methylpropanoyl)transferase] S-(2-methylbutanoyl)dihydrolipoyllysine. (S)-2-Methylbutanoyl-CoA + Enzyme N6-(dihydrolipoyl)lysine <=> CoA + [Dihydrolipoyllysine-residue (2-methylpropanoyl)transferase] S-(2-methylbutanoyl)dihydrolipoyllysine (R03174, EC 2.3.1.168). Catalysed by 2-oxoisovalerate dehydrogenase E2 component (dihydrolipoyl transacylase): MANY_21430.
* D-Fructose 1-phosphate <=> Glycerone phosphate. D-Fructose 1-phosphate <=> Glycerone phosphate + D-Glyceraldehyde (R02568, EC 4.1.2.13). Catalysed by fructose-bisphosphate aldolase, class I: MANY_51120; fructose-bisphosphate aldolase, class II: fbaA.
* D-Fructose 1-phosphate <=> D-Fructose 1,6-bisphosphate. ATP + D-Fructose 1-phosphate <=> ADP + D-Fructose 1,6-bisphosphate (R13203, EC 2.7.1.56). Catalysed by 1-phosphofructokinase: MANY_42410.
* D-Fructose <=> D-Fructose 1-phosphate. Protein N(pi)-phospho-L-histidine + D-Fructose <=> Protein histidine + D-Fructose 1-phosphate (R03232, EC 2.7.1.202). Catalysed by fructose PTS system EIIBC or EIIC component: MANY_42400.
* alpha-D-Glucose <=> beta-D-Glucose (R01602, EC 5.1.3.3). Catalysed by aldose 1-epimerase: MANY_45340.
* beta-D-Glucose <=> beta-D-Glucose 6-phosphate. ATP + beta-D-Glucose <=> ADP + beta-D-Glucose 6-phosphate (R01600, EC 2.7.1.2). Catalysed by glucokinase: MANY_49250.
* beta-D-Glucose <=> beta-D-Glucose 6-phosphate. Polyphosphate + beta-D-Glucose <=> Polyphosphate + beta-D-Glucose 6-phosphate (R02187, EC 2.7.1.63). Catalysed by polyphosphate glucokinase: MANY_07240.
* alpha-D-Glucose 6-phosphate <=> alpha-D-Glucose. Protein N(pi)-phospho-L-histidine + D-Glucose <=> Protein histidine + alpha-D-Glucose 6-phosphate (R02738, EC 2.7.1.199). Catalysed by sugar PTS system EIIA component: MANY_40760.
* CTP <=> CMP. CTP + H2O <=> CMP + Diphosphate (R00515, EC 3.6.1.9, 3.6.1.-). Catalysed by nucleoside triphosphate diphosphatase: mazG; nucleoside triphosphate pyrophosphatase: MANY_52510.
* Cytidine <=> Uridine. Cytidine + H2O <=> Uridine + Ammonia (R01878, EC 3.5.4.5). Catalysed by cytidine deaminase: MANY_51720.
* Uracil <=> Cytosine. Cytosine + H2O <=> Uracil + Ammonia (R00974, EC 3.5.4.1). Catalysed by cytosine/creatinine deaminase: MANY_20970.
* CDP <=> CMP. ATP + CMP <=> ADP + CDP (R00512, EC 2.7.4.25). Catalysed by CMP/dCMP kinase: cmk (MANY_16160).
* dCTP <=> dUTP. dCTP + H2O <=> dUTP + Ammonia (R02325, EC 3.5.4.13). Catalysed by dCTP deaminase: dcd (MANY_44920).
* dUDP <=> dUMP. ATP + dUMP <=> ADP + dUDP (R02098, EC 2.7.4.9). Catalysed by dTMP kinase: tmk.
* Cadaverine <=> 5-Aminopentanal. Cadaverine + H2O + Oxygen <=> 5-Aminopentanal + Ammonia + Hydrogen peroxide (R06740, EC 1.4.3.21). Catalysed by primary-amine oxidase: MANY_05140.
* L-Serine <=> Dehydroalanine. L-Serine <=> Dehydroalanine + H2O (R00590, EC 4.3.1.17). Catalysed by L-serine dehydratase: sdaA.
* L-Serine <=> L-Cysteine. L-Serine + Hydrogen sulfide <=> L-Cysteine + H2O (R00891, EC 4.2.1.22). Catalysed by cystathionine beta-synthase: MANY_27300.
* L-Serine <=> 5,10-Methylenetetrahydromethanopterin. L-Serine + 5,6,7,8-Tetrahydromethanopterin <=> 5,10-Methylenetetrahydromethanopterin + Glycine + H2O (R09099, EC 2.1.2.1). Catalysed by glycine hydroxymethyltransferase: glyA.
* Chitobiose <=> N-Acetyl-D-glucosamine. Chitobiose + H2O <=> 2 N-Acetyl-D-glucosamine (R00022, EC 3.2.1.52). Catalysed by beta-N-acetylhexosaminidase: MANY_43930.
* Uroporphyrinogen I <=> Coproporphyrinogen I. Uroporphyrinogen I <=> Coproporphyrinogen I + 4 CO2 (R04972, EC 4.1.1.37). Catalysed by uroporphyrinogen decarboxylase: hemE.
* Protoporphyrin <=> Magnesium protoporphyrin. ATP + Protoporphyrin + Magnesium cation + H2O <=> ADP + Orthophosphate + Magnesium protoporphyrin + 2 H+ (R03877, EC 6.6.1.1). Catalysed by magnesium chelatase subunit D: MANY_05930; magnesium chelatase subunit I: MANY_29190.
* Heme <=> Heme O. Heme + H2O + trans,trans-Farnesyl diphosphate <=> Heme O + Diphosphate (R07411, EC 2.5.1.141). Catalysed by heme o synthase: ctaB (MANY_10590).
* Heme O <=> Heme A. Heme O + H2O + 2 Acceptor <=> Heme A + 2 Reduced acceptor (R07412, EC 1.17.99.9). Catalysed by heme a synthase: MANY_10630.
* Hydroxyproline <=> L-1-Pyrroline-3-hydroxy-5-carboxylate. Hydroxyproline + NAD+ <=> L-1-Pyrroline-3-hydroxy-5-carboxylate + NADH + H+ (R03291, EC 1.5.1.2). Catalysed by pyrroline-5-carboxylate reductase: proC.
* Hydroxyproline <=> L-1-Pyrroline-3-hydroxy-5-carboxylate. Hydroxyproline + NADP+ <=> L-1-Pyrroline-3-hydroxy-5-carboxylate + NADPH + H+ (R03293, EC 1.5.1.2). Catalysed by pyrroline-5-carboxylate reductase: proC.
* alpha-D-Ribose 1-phosphate <=> D-Ribose 5-phosphate (R01057, EC 5.4.2.2). Catalysed by phosphoglucomutase: pgm.
* UMP <=> UTP. UTP + H2O <=> UMP + Diphosphate (R00662, EC 3.6.1.9, 3.6.1.-). Catalysed by nucleoside triphosphate diphosphatase: mazG; nucleoside triphosphate pyrophosphatase: MANY_52510.
* UMP <=> Uracil. UMP + Diphosphate <=> Uracil + 5-Phospho-alpha-D-ribose 1-diphosphate (R00966, EC 2.4.2.9). Catalysed by uracil phosphoribosyltransferase: upp_1 (MANY_41880), upp_2 (MANY_51950); pyrimidine operon attenuation protein / uracil phosphoribosyltransferase: pyrR (MANY_09970).
* Riboflavin <=> FMN. FMN + H2O <=> Riboflavin + Orthophosphate (R00548, EC 3.1.3.2). Catalysed by 4-phytase / acid phosphatase: appA (MANY_34820).
* Thiamin diphosphate <=> Thiamin monophosphate. Thiamin diphosphate + H2O <=> Thiamin monophosphate + Orthophosphate (R00615, EC 3.6.1.-). Catalysed by ribosome biogenesis GTPase / thiamine phosphate phosphatase: MANY_53120.
* Thiamin diphosphate <=> Thiamin triphosphate. Thiamin diphosphate + ADP <=> Thiamin triphosphate + AMP (R11319, EC 2.7.4.3). Catalysed by adenylate kinase: adk.
* 1-Phosphatidyl-D-myo-inositol <=> Inositol 1-phosphate. 1-Phosphatidyl-D-myo-inositol + H2O <=> Inositol 1-phosphate + 1,2-Diacyl-sn-glycerol (R03332, EC 3.1.4.3). Catalysed by phospholipase C: plcC (MANY_21200).
* Inositol 1-phosphate <=> myo-Inositol. Inositol 1-phosphate + H2O <=> myo-Inositol + Orthophosphate (R01185, EC 3.1.3.25). Catalysed by myo-inositol-1(or 4)-monophosphatase: suhB, MANY_09950, impA.
* myo-Inositol <=> 2,4,6/3,5-Pentahydroxycyclohexanone. myo-Inositol + NAD+ <=> 2,4,6/3,5-Pentahydroxycyclohexanone + NADH + H+ (R01183, EC 1.1.1.18). Catalysed by myo-inositol 2-dehydrogenase / D-chiro-inositol 1-dehydrogenase: MANY_20620, iolG (MANY_20760).
* 2,4,6/3,5-Pentahydroxycyclohexanone <=> 3D-3,5/4-Trihydroxycyclohexane-1,2-dione. 2,4,6/3,5-Pentahydroxycyclohexanone <=> 3D-3,5/4-Trihydroxycyclohexane-1,2-dione + H2O (R02782, EC 4.2.1.44). Catalysed by inosose dehydratase: MANY_20630, MANY_20750.
* 3D-3,5/4-Trihydroxycyclohexane-1,2-dione <=> 5-Deoxy-D-glucuronate. 3D-3,5/4-Trihydroxycyclohexane-1,2-dione + H2O <=> 5-Deoxy-D-glucuronate (R08603, EC 3.7.1.22). Catalysed by 3D-(3,5/4)-trihydroxycyclohexane-1,2-dione acylhydrolase (decyclizing): MANY_20740.
* 5-Deoxy-D-glucuronate <=> 2-Deoxy-5-keto-D-gluconic acid (R08503, EC 5.3.1.30). Catalysed by 5-deoxy-glucuronate isomerase: MANY_20730.
* 1-Phosphatidyl-D-myo-inositol <=> Phosphatidyl-myo-inositol monomannoside. GDP-D-mannose + 1-Phosphatidyl-D-myo-inositol <=> GDP + Phosphatidyl-myo-inositol monomannoside (R12038, EC 2.4.1.345). Catalysed by phosphatidyl-myo-inositol alpha-mannosyltransferase: pimA (MANY_07950).
* Phosphatidyl-myo-inositol monomannoside <=> Triacylated phosphatidyl-myo-inositol monomannoside. Acyl-CoA + Phosphatidyl-myo-inositol monomannoside <=> CoA + Triacylated phosphatidyl-myo-inositol monomannoside (R12039, EC 2.3.1.265). Catalysed by phosphatidylinositol dimannoside acyltransferase: MANY_07940.
* Triacylated phosphatidyl-myo-inositol monomannoside <=> Triacylated phosphatidyl-myo-inositol dimannoside. GDP-D-mannose + Triacylated phosphatidyl-myo-inositol monomannoside <=> GDP + Triacylated phosphatidyl-myo-inositol dimannoside (R12041, EC 2.4.1.346). Catalysed by phosphatidyl-myo-inositol dimannoside synthase: MANY_18190.
* Triacylated phosphatidyl-myo-inositol dimannoside <=> Triacylated phosphatidyl-myo-inositol trimannoside. GDP-D-mannose + Triacylated phosphatidyl-myo-inositol dimannoside <=> GDP + Triacylated phosphatidyl-myo-inositol trimannoside (R11994, EC 2.4.1.-). Catalysed by alpha-1,6-mannosyltransferase: MANY_14600.
* Phosphatidyl-myo-inositol monomannoside <=> Phosphatidyl-myo-inositol dimannoside. GDP-D-mannose + Phosphatidyl-myo-inositol monomannoside <=> GDP + Phosphatidyl-myo-inositol dimannoside (R12040, EC 2.4.1.346). Catalysed by phosphatidyl-myo-inositol dimannoside synthase: MANY_18190.
* Phosphatidyl-myo-inositol dimannoside <=> Triacylated phosphatidyl-myo-inositol dimannoside. Acyl-CoA + Phosphatidyl-myo-inositol dimannoside <=> CoA + Triacylated phosphatidyl-myo-inositol dimannoside (R12042, EC 2.3.1.265). Catalysed by phosphatidylinositol dimannoside acyltransferase: MANY_07940.
* Menaquinone <=> Menaquinol. Menaquinone + H+ + NADH <=> Menaquinol + NAD+ (R02964, EC 1.6.5.2). Catalysed by NAD(P)H dehydrogenase (quinone): MANY_39920.
* 2-Polyprenyl-6-methoxy-1,4-benzoquinone <=> 2-Polyprenyl-3-methyl-6-methoxy-1,4-benzoquinone. 2-Polyprenyl-6-methoxy-1,4-benzoquinone + S-Adenosyl-L-methionine <=> 2-Polyprenyl-3-methyl-6-methoxy-1,4-benzoquinone + S-Adenosyl-L-homocysteine (R08774). Catalysed by demethylmenaquinone methyltransferase / 2-methoxy-6-polyprenyl-1,4-benzoquinol methylase: menG.
* Links Ubiquinol and Ubiquinone. 2 Ubiquinol + Oxygen + 4 H+ <=> 2 Ubiquinone + 2 H2O + 4 H+ (R11325, EC 7.1.1.7). Catalysed by cytochrome bd ubiquinol oxidase subunit I: MANY_11990; cytochrome bd ubiquinol oxidase subunit II: cydB (MANY_11980), ubiquinol.
* L-Homocysteine <=> L-Methionine. S-Methyl-L-methionine + L-Homocysteine <=> 2 L-Methionine (R11063, EC 2.1.1.10). Catalysed by homocysteine S-methyltransferase: mmuM (MANY_40280).
* meso-2,6-Diaminoheptanedioate <=> UDP-N-acetylmuramoyl-L-alanyl-gamma-D-glutamyl-meso-2,6-diaminopimelate. ATP + UDP-N-acetylmuramoyl-L-alanyl-D-glutamate + meso-2,6-Diaminoheptanedioate <=> ADP + Orthophosphate + UDP-N-acetylmuramoyl-L-alanyl-gamma-D-glutamyl-meso-2,6-diaminopimelate (R02788, EC 6.3.2.13). Catalysed by UDP-N-acetylmuramoyl-L-alanyl-D-glutamate--2,6-diaminopimelate ligase: murE (MANY_17930).
* UDP-N-acetylmuramoyl-L-alanyl-gamma-D-glutamyl-meso-2,6-diaminopimelate <=> UDP-N-acetylmuramoyl-L-alanyl-D-glutamyl-6-carboxy-L-lysyl-D-alanyl-D-alanine. ATP + UDP-N-acetylmuramoyl-L-alanyl-gamma-D-glutamyl-meso-2,6-diaminopimelate + D-Alanyl-D-alanine <=> ADP + Orthophosphate + UDP-N-acetylmuramoyl-L-alanyl-D-glutamyl-6-carboxy-L-lysyl-D-alanyl-D-alanine (R04617, EC 6.3.2.10). Catalysed by UDP-N-acetylmuramoyl-tripeptide--D-alanyl-D-alanine ligase: murF (MANY_17920).
* UDP-N-acetylmuramoyl-L-alanyl-D-glutamyl-6-carboxy-L-lysyl-D-alanyl-D-alanine <=> Undecaprenyl-diphospho-N-acetylmuramoyl-L-alanyl-D-glutamyl-meso-2,6-diaminopimeloyl-D-alanyl-D-alanine. UDP-N-acetylmuramoyl-L-alanyl-D-glutamyl-6-carboxy-L-lysyl-D-alanyl-D-alanine + di-trans,poly-cis-Undecaprenyl phosphate <=> UMP + Undecaprenyl-diphospho-N-acetylmuramoyl-L-alanyl-D-glutamyl-meso-2,6-diaminopimeloyl-D-alanyl-D-alanine (R05630, EC 2.7.8.13). Catalysed by phospho-N-acetylmuramoyl-pentapeptide-transferase: mraY_1 (MANY_17910), mraY_2 (MANY_37870).
* Undecaprenyl-diphospho-N-acetylmuramoyl-L-alanyl-D-glutamyl-meso-2,6-diaminopimeloyl-D-alanyl-D-alanine <=> Undecaprenyl-diphospho-N-acetylmuramoyl-(N-acetylglucosamine)-L-alanyl-D-glutamyl-meso-2,6-diaminopimeloyl-D-alanyl-D-alanine. Undecaprenyl-diphospho-N-acetylmuramoyl-L-alanyl-D-glutamyl-meso-2,6-diaminopimeloyl-D-alanyl-D-alanine + UDP-N-acetyl-alpha-D-glucosamine <=> Undecaprenyl-diphospho-N-acetylmuramoyl-(N-acetylglucosamine)-L-alanyl-D-glutamyl-meso-2,6-diaminopimeloyl-D-alanyl-D-alanine + UDP (R05032, EC 2.4.1.227). Catalysed by UDP-N-acetylglucosamine--N-acetylmuramyl-(pentapeptide) pyrophosphoryl-undecaprenol N-acetylglucosamine transferase: murG (MANY_17880).
* UDP-glucose <=> D-Glucose 1-phosphate. UDP-glucose + H2O <=> UMP + D-Glucose 1-phosphate (R00287, EC 3.6.1.9). Catalysed by nucleoside triphosphate diphosphatase: mazG.
* Sucrose <=> D-Glucose + D-Fructose. Sucrose + H2O <=> D-Fructose + D-Glucose (R00801, EC 3.2.1.20). Catalysed by alpha-glucosidase: aglA (MANY_21070).
* alpha,alpha-Trehalose <=> D-Glucose. alpha,alpha-Trehalose + H2O <=> 2 D-Glucose (R00010, EC 3.2.1.28). Catalysed by alpha,alpha-trehalase: MANY_22010; alpha,alpha-trehalase: MANY_20040.
* UDP-glucose <=> alpha,alpha'-Trehalose 6-phosphate. UDP-glucose + alpha-D-Glucose 6-phosphate <=> UDP + alpha,alpha'-Trehalose 6-phosphate (R02737, EC 2.4.1.15). Catalysed by trehalose 6-phosphate synthase: otsA (MANY_32290).
* alpha,alpha'-Trehalose 6-phosphate <=> alpha,alpha-Trehalose. alpha,alpha'-Trehalose 6-phosphate + H2O <=> alpha,alpha-Trehalose + Orthophosphate (R02778, EC 3.1.3.12). Catalysed by trehalose 6-phosphate phosphatase: MANY_33100.
* Cellobiose <=> D-Glucose. Cellobiose + H2O <=> 2 D-Glucose (R00306, EC 3.2.1.21). Catalysed by beta-glucosidase: MANY_50630.
* Cellulose <=> Cellodextrin. Cellulose + H2O <=> Cellulose + Cellodextrin (R11307, EC 3.2.1.4). Catalysed by endoglucanase: MANY_40470.
* Cellodextrin <=> Cellobiose. Cellodextrin + (n-2) H2O <=> (n-2) D-Glucose + Cellobiose (R02887, EC 3.2.1.21). Catalysed by beta-glucosidase: MANY_50630.
* Cellodextrin <=> Cellobiose (R11308, EC 3.2.1.4). Catalysed by endoglucanase: MANY_40470.
* beta-D-Glucoside <=> D-Glucose. beta-D-Glucoside + H2O <=> D-Glucose + ROH (R03527, EC 3.2.1.21). Catalysed by beta-glucosidase: MANY_50630.
* D-Glucuronolactone <=> D-Glucarate. D-Glucuronolactone + NAD+ + 2 H2O <=> D-Glucarate + NADH + H+ (R02957, EC 1.2.1.3). Catalysed by aldehyde dehydrogenase (NAD+): MANY_01660, MANY_02130, MANY_04840, MANY_08400, MANY_14940, MANY_15860, MANY_24610, MANY_24850, MANY_32000, MANY_41320, MANY_42480, MANY_43730.
* 2,5-Dioxopentanoate <=> 2-Oxoglutarate. 2,5-Dioxopentanoate + NAD+ + H2O <=> 2-Oxoglutarate + NADH + H+ (R11768, EC 1.2.1.-). Catalysed by alpha-ketoglutaric semialdehyde dehydrogenase: MANY_01030.
* O-Succinyl-L-homoserine <=> 2-Oxobutanoate. O-Succinyl-L-homoserine + H2O <=> 2-Oxobutanoate + Succinate + Ammonia (R00999, EC 2.5.1.48). Catalysed by cystathionine gamma-synthase: MANY_27270.
* O-Succinyl-L-homoserine <=> L-Homocysteine. O-Succinyl-L-homoserine + Hydrogen sulfide <=> L-Homocysteine + Succinate (R01288, EC 2.5.1.48, 2.5.1.-). Catalysed by cystathionine gamma-synthase: MANY_27270; O-succinylhomoserine sulfhydrylase: metZ (MANY_45890).
* Indole-3-acetaldehyde <=> Indole-3-acetate. Indole-3-acetaldehyde + NAD+ + H2O <=> Indole-3-acetate + NADH + H+ (R02678, EC 1.2.1.3). Catalysed by aldehyde dehydrogenase (NAD+): MANY_01660, MANY_02130, MANY_04840, MANY_08400, MANY_14940, MANY_15860, MANY_24610, MANY_24850, MANY_32000, MANY_41320, MANY_42480, MANY_43730.
